One subsystem of AGORA2 Sarcina nov ERR2221290, a genome-scale metabolic model of Sarcina nov ERR2221290, version 2.01: 6 reactions and 6 genes.

reaction | equation | compartment | EC | gene rule | PMID
Acetyl-L,L-diaminopimelate aminotransferase | 2-Oxoglutarate + N6-Acetyl-LL-2,6-diaminoheptanedioate <=> N Acetyl L 2 amino 6 oxopimelate + L-glutamate | cytosol | 2.6.1.- | ERR2221290.contigs.RAST.CDS.2899 or ERR2221290.contigs.RAST.CDS.2121 | -
N-acetyl-L,L-diaminopimelate deacetylase irreversible | H2O + N6-Acetyl-LL-2,6-diaminoheptanedioate => LL-2,6-Diaminoheptanedioate + Acetate | cytosol | - | ERR2221290.contigs.RAST.CDS.504 | -
diaminopimelate epimerase | LL-2,6-Diaminoheptanedioate <=> meso-2,6-Diaminoheptanedioate | cytosol | 5.1.1.7 | ERR2221290.contigs.RAST.CDS.647 | -
diaminopimelate decarboxylase | meso-2,6-Diaminoheptanedioate + H+ => CO2 + L-lysine | cytosol | 4.1.1.20 | ERR2221290.contigs.RAST.CDS.2003 | -
lysine decarboxylase | H+ + L-lysine => 1,5-Diaminopentane + CO2 | cytosol | 4.1.1.18 | ERR2221290.contigs.RAST.CDS.821 | -
L-2-Amino-6-oxopimelate conversion to 2,3,4,5-Tetrahydrodipicolinate (spontaneous) | L-2-Amino-6-oxopimelate => H2O + H+ + 2,3,4,5-Tetrahydrodipicolinate | cytosol | - | - | -

Subsystem: Lysine metabolism